MAGs_co_5657 (ParkinsonLab/ChickenGIT_modeling), a genome-scale metabolic model of an organism or community that the file does not name: subsystems with one or two reactions (part 2 of 2)

pyridoxal 5'-phosphate biosynthesis I
- H2O + NAD + D-Erythrose4-phosphate <-> 2 H+ + NADH + 4-Phosphoerythronate in the cytosol. D-erythrose 4-phosphate:NAD+ oxidoreductase (EC 1.2.1.72), encoded by MAGs_co_5657_fna2_76918_75920.
- H+ + Pyruvate + Glyceraldehyde3-phosphate -> CO2 + 1-deoxy-D-xylulose5-phosphate in the cytosol. 1-Deoxy-D-xylulose-5-phosphate pyruvate-lyase (carboxylating) (EC 2.2.1.7, 4.1.3.37), encoded by MAGs_co_5657_fna4_872_2617.

pyrimidine ribonucleosides degradation
- Phosphate + Uridine <-> Ribose 1-phosphate + Uracil in the cytosol. Uridine:phosphate alpha-D-ribosyltransferase (EC 2.4.2.2, 2.4.2.3), encoded by MAGs_co_5657_fna2_97388_98683.
- Ribose 1-phosphate + 5-FU <-> Phosphate + 5-Fluorouridine in the cytosol. 5-fluorouridine:phosphate alpha-D-ribosyltransferase (EC 2.4.2.2, 2.4.2.3), encoded by MAGs_co_5657_fna2_97388_98683.

L-lysine biosynthesis V
- 2-Oxoglutarate + L-2-Aminoadipate <-> L-Glutamate + 2-Oxoadipate in the cytosol. L-2-Aminoadipate:2-oxoglutarate aminotransferase (EC 2.6.1.39), encoded by MAGs_co_5657_fna2_214213_215352.

L-lysine degradation V
- 2-Oxoglutarate + L-2-Aminoadipate <-> L-Glutamate + 2-Oxoadipate in the cytosol. L-2-Aminoadipate:2-oxoglutarate aminotransferase (EC 2.6.1.39), encoded by MAGs_co_5657_fna2_214213_215352.

CMP-legionaminate biosynthesis I
- D-Glucosamine1-phosphate <-> D-Glucosamine phosphate in the cytosol. D-Glucosamine 1-phosphate 1,6-phosphomutase (EC 5.4.2.10), encoded by MAGs_co_5657_fna1_71487_72785.

geranylgeranyl diphosphate biosynthesis
- Isopentenyldiphosphate + Farnesyldiphosphate -> H+ + PPi + Geranylgeranyl diphosphate in the cytosol. trans,trans-Farnesyl-diphosphate:isopentenyl-diphosphate farnesyltranstransferase (EC 2.5.1.29), encoded by MAGs_co_5657_fna5_14942_15730.

L-lysine biosynthesis I
- Phosphate + NADP + L-Aspartate4-semialdehyde <-> H+ + NADPH + 4-Phospho-L-aspartate in the cytosol. L-Aspartate-4-semialdehyde:NADP+ oxidoreductase (phosphorylating) (EC 1.2.1.11), encoded by MAGs_co_5657_fna3_240841_239885.

L-homoserine biosynthesis
- Phosphate + NADP + L-Aspartate4-semialdehyde <-> H+ + NADPH + 4-Phospho-L-aspartate in the cytosol. L-Aspartate-4-semialdehyde:NADP+ oxidoreductase (phosphorylating) (EC 1.2.1.11), encoded by MAGs_co_5657_fna3_240841_239885.

ectoine biosynthesis
- Phosphate + NADP + L-Aspartate4-semialdehyde <-> H+ + NADPH + 4-Phospho-L-aspartate in the cytosol. L-Aspartate-4-semialdehyde:NADP+ oxidoreductase (phosphorylating) (EC 1.2.1.11), encoded by MAGs_co_5657_fna3_240841_239885.

L-lysine biosynthesis II
- Phosphate + NADP + L-Aspartate4-semialdehyde <-> H+ + NADPH + 4-Phospho-L-aspartate in the cytosol. L-Aspartate-4-semialdehyde:NADP+ oxidoreductase (phosphorylating) (EC 1.2.1.11), encoded by MAGs_co_5657_fna3_240841_239885.

L-lysine biosynthesis III
- Phosphate + NADP + L-Aspartate4-semialdehyde <-> H+ + NADPH + 4-Phospho-L-aspartate in the cytosol. L-Aspartate-4-semialdehyde:NADP+ oxidoreductase (phosphorylating) (EC 1.2.1.11), encoded by MAGs_co_5657_fna3_240841_239885.

L-lysine biosynthesis VI
- Phosphate + NADP + L-Aspartate4-semialdehyde <-> H+ + NADPH + 4-Phospho-L-aspartate in the cytosol. L-Aspartate-4-semialdehyde:NADP+ oxidoreductase (phosphorylating) (EC 1.2.1.11), encoded by MAGs_co_5657_fna3_240841_239885.

spermidine biosynthesis II
- Phosphate + NADP + L-Aspartate4-semialdehyde <-> H+ + NADPH + 4-Phospho-L-aspartate in the cytosol. L-Aspartate-4-semialdehyde:NADP+ oxidoreductase (phosphorylating) (EC 1.2.1.11), encoded by MAGs_co_5657_fna3_240841_239885.

norspermidine biosynthesis
- Phosphate + NADP + L-Aspartate4-semialdehyde <-> H+ + NADPH + 4-Phospho-L-aspartate in the cytosol. L-Aspartate-4-semialdehyde:NADP+ oxidoreductase (phosphorylating) (EC 1.2.1.11), encoded by MAGs_co_5657_fna3_240841_239885.

grixazone biosynthesis
- Phosphate + NADP + L-Aspartate4-semialdehyde <-> H+ + NADPH + 4-Phospho-L-aspartate in the cytosol. L-Aspartate-4-semialdehyde:NADP+ oxidoreductase (phosphorylating) (EC 1.2.1.11), encoded by MAGs_co_5657_fna3_240841_239885.

L-methionine biosynthesis IV
- Phosphate + NADP + L-Aspartate4-semialdehyde <-> H+ + NADPH + 4-Phospho-L-aspartate in the cytosol. L-Aspartate-4-semialdehyde:NADP+ oxidoreductase (phosphorylating) (EC 1.2.1.11), encoded by MAGs_co_5657_fna3_240841_239885.

dipicolinate biosynthesis
- Phosphate + NADP + L-Aspartate4-semialdehyde <-> H+ + NADPH + 4-Phospho-L-aspartate in the cytosol. L-Aspartate-4-semialdehyde:NADP+ oxidoreductase (phosphorylating) (EC 1.2.1.11), encoded by MAGs_co_5657_fna3_240841_239885.

platensimycin biosynthesis
- Phosphate + NADP + L-Aspartate4-semialdehyde <-> H+ + NADPH + 4-Phospho-L-aspartate in the cytosol. L-Aspartate-4-semialdehyde:NADP+ oxidoreductase (phosphorylating) (EC 1.2.1.11), encoded by MAGs_co_5657_fna3_240841_239885.

cremeomycin biosynthesis
- Phosphate + NADP + L-Aspartate4-semialdehyde <-> H+ + NADPH + 4-Phospho-L-aspartate in the cytosol. L-Aspartate-4-semialdehyde:NADP+ oxidoreductase (phosphorylating) (EC 1.2.1.11), encoded by MAGs_co_5657_fna3_240841_239885.

PWY-6559-2
- Phosphate + NADP + L-Aspartate4-semialdehyde <-> H+ + NADPH + 4-Phospho-L-aspartate in the cytosol. L-Aspartate-4-semialdehyde:NADP+ oxidoreductase (phosphorylating) (EC 1.2.1.11), encoded by MAGs_co_5657_fna3_240841_239885.

THRBIOSYN-GS
- Phosphate + NADP + L-Aspartate4-semialdehyde <-> H+ + NADPH + 4-Phospho-L-aspartate in the cytosol. L-Aspartate-4-semialdehyde:NADP+ oxidoreductase (phosphorylating) (EC 1.2.1.11), encoded by MAGs_co_5657_fna3_240841_239885.

dTDP-D-forosamine biosynthesis
- Glucose-1-phosphate + TTP <-> PPi + dTDPglucose in the cytosol. dTTP:alpha-D-glucose-1-phosphate thymidylyltransferase (EC 2.7.7.24), encoded by MAGs_co_5657_fna12_19585_18728.
- dTDPglucose -> H2O + dTDP-4-oxo-6-deoxy-D-glucose in the cytosol. dTDPglucose 4,6-hydro-lyase (EC 4.2.1.46), encoded by MAGs_co_5657_fna12_17357_16335 or MAGs_co_5657_fna20_921_1.

dTDP-D-desosamine biosynthesis
- Glucose-1-phosphate + TTP <-> PPi + dTDPglucose in the cytosol. dTTP:alpha-D-glucose-1-phosphate thymidylyltransferase (EC 2.7.7.24), encoded by MAGs_co_5657_fna12_19585_18728.
- dTDPglucose -> H2O + dTDP-4-oxo-6-deoxy-D-glucose in the cytosol. dTDPglucose 4,6-hydro-lyase (EC 4.2.1.46), encoded by MAGs_co_5657_fna12_17357_16335 or MAGs_co_5657_fna20_921_1.

dTDP-3-acetamido-alpha-D-fucose biosynthesis
- Glucose-1-phosphate + TTP <-> PPi + dTDPglucose in the cytosol. dTTP:alpha-D-glucose-1-phosphate thymidylyltransferase (EC 2.7.7.24), encoded by MAGs_co_5657_fna12_19585_18728.
- dTDPglucose -> H2O + dTDP-4-oxo-6-deoxy-D-glucose in the cytosol. dTDPglucose 4,6-hydro-lyase (EC 4.2.1.46), encoded by MAGs_co_5657_fna12_17357_16335 or MAGs_co_5657_fna20_921_1.

dTDP-D-olivose, dTDP-D-oliose and dTDP-D-mycarose biosynthesis
- Glucose-1-phosphate + TTP <-> PPi + dTDPglucose in the cytosol. dTTP:alpha-D-glucose-1-phosphate thymidylyltransferase (EC 2.7.7.24), encoded by MAGs_co_5657_fna12_19585_18728.
- dTDPglucose -> H2O + dTDP-4-oxo-6-deoxy-D-glucose in the cytosol. dTDPglucose 4,6-hydro-lyase (EC 4.2.1.46), encoded by MAGs_co_5657_fna12_17357_16335 or MAGs_co_5657_fna20_921_1.

dTDP-L-olivose biosynthesis
- Glucose-1-phosphate + TTP <-> PPi + dTDPglucose in the cytosol. dTTP:alpha-D-glucose-1-phosphate thymidylyltransferase (EC 2.7.7.24), encoded by MAGs_co_5657_fna12_19585_18728.
- dTDPglucose -> H2O + dTDP-4-oxo-6-deoxy-D-glucose in the cytosol. dTDPglucose 4,6-hydro-lyase (EC 4.2.1.46), encoded by MAGs_co_5657_fna12_17357_16335 or MAGs_co_5657_fna20_921_1.

dTDP-L-mycarose biosynthesis
- Glucose-1-phosphate + TTP <-> PPi + dTDPglucose in the cytosol. dTTP:alpha-D-glucose-1-phosphate thymidylyltransferase (EC 2.7.7.24), encoded by MAGs_co_5657_fna12_19585_18728.
- dTDPglucose -> H2O + dTDP-4-oxo-6-deoxy-D-glucose in the cytosol. dTDPglucose 4,6-hydro-lyase (EC 4.2.1.46), encoded by MAGs_co_5657_fna12_17357_16335 or MAGs_co_5657_fna20_921_1.

dTDP-L-megosamine biosynthesis
- Glucose-1-phosphate + TTP <-> PPi + dTDPglucose in the cytosol. dTTP:alpha-D-glucose-1-phosphate thymidylyltransferase (EC 2.7.7.24), encoded by MAGs_co_5657_fna12_19585_18728.
- dTDPglucose -> H2O + dTDP-4-oxo-6-deoxy-D-glucose in the cytosol. dTDPglucose 4,6-hydro-lyase (EC 4.2.1.46), encoded by MAGs_co_5657_fna12_17357_16335 or MAGs_co_5657_fna20_921_1.

dTDP-D-beta-fucofuranose biosynthesis
- Glucose-1-phosphate + TTP <-> PPi + dTDPglucose in the cytosol. dTTP:alpha-D-glucose-1-phosphate thymidylyltransferase (EC 2.7.7.24), encoded by MAGs_co_5657_fna12_19585_18728.
- dTDPglucose -> H2O + dTDP-4-oxo-6-deoxy-D-glucose in the cytosol. dTDPglucose 4,6-hydro-lyase (EC 4.2.1.46), encoded by MAGs_co_5657_fna12_17357_16335 or MAGs_co_5657_fna20_921_1.

dTDP-N-acetylthomosamine biosynthesis
- Glucose-1-phosphate + TTP <-> PPi + dTDPglucose in the cytosol. dTTP:alpha-D-glucose-1-phosphate thymidylyltransferase (EC 2.7.7.24), encoded by MAGs_co_5657_fna12_19585_18728.
- dTDPglucose -> H2O + dTDP-4-oxo-6-deoxy-D-glucose in the cytosol. dTDPglucose 4,6-hydro-lyase (EC 4.2.1.46), encoded by MAGs_co_5657_fna12_17357_16335 or MAGs_co_5657_fna20_921_1.

dTDP-N-acetylviosamine biosynthesis
- Glucose-1-phosphate + TTP <-> PPi + dTDPglucose in the cytosol. dTTP:alpha-D-glucose-1-phosphate thymidylyltransferase (EC 2.7.7.24), encoded by MAGs_co_5657_fna12_19585_18728.
- dTDPglucose -> H2O + dTDP-4-oxo-6-deoxy-D-glucose in the cytosol. dTDPglucose 4,6-hydro-lyase (EC 4.2.1.46), encoded by MAGs_co_5657_fna12_17357_16335 or MAGs_co_5657_fna20_921_1.

dTDP-3-acetamido-3,6-dideoxy-alpha-D-glucose biosynthesis
- Glucose-1-phosphate + TTP <-> PPi + dTDPglucose in the cytosol. dTTP:alpha-D-glucose-1-phosphate thymidylyltransferase (EC 2.7.7.24), encoded by MAGs_co_5657_fna12_19585_18728.
- dTDPglucose -> H2O + dTDP-4-oxo-6-deoxy-D-glucose in the cytosol. dTDPglucose 4,6-hydro-lyase (EC 4.2.1.46), encoded by MAGs_co_5657_fna12_17357_16335 or MAGs_co_5657_fna20_921_1.

dTDP-6-deoxy-alpha-D-allose biosynthesis
- Glucose-1-phosphate + TTP <-> PPi + dTDPglucose in the cytosol. dTTP:alpha-D-glucose-1-phosphate thymidylyltransferase (EC 2.7.7.24), encoded by MAGs_co_5657_fna12_19585_18728.
- dTDPglucose -> H2O + dTDP-4-oxo-6-deoxy-D-glucose in the cytosol. dTDPglucose 4,6-hydro-lyase (EC 4.2.1.46), encoded by MAGs_co_5657_fna12_17357_16335 or MAGs_co_5657_fna20_921_1.

dTDP-alpha-D-mycaminose biosynthesis
- Glucose-1-phosphate + TTP <-> PPi + dTDPglucose in the cytosol. dTTP:alpha-D-glucose-1-phosphate thymidylyltransferase (EC 2.7.7.24), encoded by MAGs_co_5657_fna12_19585_18728.
- dTDPglucose -> H2O + dTDP-4-oxo-6-deoxy-D-glucose in the cytosol. dTDPglucose 4,6-hydro-lyase (EC 4.2.1.46), encoded by MAGs_co_5657_fna12_17357_16335 or MAGs_co_5657_fna20_921_1.

dTDP-beta-L-4-epi-vancosamine biosynthesis
- Glucose-1-phosphate + TTP <-> PPi + dTDPglucose in the cytosol. dTTP:alpha-D-glucose-1-phosphate thymidylyltransferase (EC 2.7.7.24), encoded by MAGs_co_5657_fna12_19585_18728.
- dTDPglucose -> H2O + dTDP-4-oxo-6-deoxy-D-glucose in the cytosol. dTDPglucose 4,6-hydro-lyase (EC 4.2.1.46), encoded by MAGs_co_5657_fna12_17357_16335 or MAGs_co_5657_fna20_921_1.

dTDP-beta-L-digitoxose biosynthesis
- Glucose-1-phosphate + TTP <-> PPi + dTDPglucose in the cytosol. dTTP:alpha-D-glucose-1-phosphate thymidylyltransferase (EC 2.7.7.24), encoded by MAGs_co_5657_fna12_19585_18728.
- dTDPglucose -> H2O + dTDP-4-oxo-6-deoxy-D-glucose in the cytosol. dTDPglucose 4,6-hydro-lyase (EC 4.2.1.46), encoded by MAGs_co_5657_fna12_17357_16335 or MAGs_co_5657_fna20_921_1.

dTDP-D-ravidosamine and dTDP-4-acetyl-D-ravidosamine biosynthesis
- Glucose-1-phosphate + TTP <-> PPi + dTDPglucose in the cytosol. dTTP:alpha-D-glucose-1-phosphate thymidylyltransferase (EC 2.7.7.24), encoded by MAGs_co_5657_fna12_19585_18728.
- dTDPglucose -> H2O + dTDP-4-oxo-6-deoxy-D-glucose in the cytosol. dTDPglucose 4,6-hydro-lyase (EC 4.2.1.46), encoded by MAGs_co_5657_fna12_17357_16335 or MAGs_co_5657_fna20_921_1.

glycerol degradation III
- H+ + NADH + Propanal <-> NAD + Optal in the cytosol. Propane-1,3-diol:NAD+ 1-oxidoreductase (EC 1.1.1.1), encoded by MAGs_co_5657_fna12_348_1598.

m-cresol degradation
- NAD + 2-phenylethanol <-> H+ + NADH + alpha-Tolualdehyde in the cytosol. Phenylethylalcohol:NAD+ oxidoreductase (EC 1.1.1.1), encoded by MAGs_co_5657_fna12_348_1598.
- NAD + Tyrosol <-> H+ + NADH + 4-Hydroxyphenylacetaldehyde in the cytosol. 4-Hydroxyphenylethanol:NAD+ oxidoreductase (EC 1.1.1.1), encoded by MAGs_co_5657_fna12_348_1598.

1,3-dimethylbenzene degradation to 3-methylbenzoate
- NAD + 2-phenylethanol <-> H+ + NADH + alpha-Tolualdehyde in the cytosol. Phenylethylalcohol:NAD+ oxidoreductase (EC 1.1.1.1), encoded by MAGs_co_5657_fna12_348_1598.
- NAD + Tyrosol <-> H+ + NADH + 4-Hydroxyphenylacetaldehyde in the cytosol. 4-Hydroxyphenylethanol:NAD+ oxidoreductase (EC 1.1.1.1), encoded by MAGs_co_5657_fna12_348_1598.

1,4-dimethylbenzene degradation to 4-methylbenzoate
- NAD + 2-phenylethanol <-> H+ + NADH + alpha-Tolualdehyde in the cytosol. Phenylethylalcohol:NAD+ oxidoreductase (EC 1.1.1.1), encoded by MAGs_co_5657_fna12_348_1598.
- NAD + Tyrosol <-> H+ + NADH + 4-Hydroxyphenylacetaldehyde in the cytosol. 4-Hydroxyphenylethanol:NAD+ oxidoreductase (EC 1.1.1.1), encoded by MAGs_co_5657_fna12_348_1598.

3-chlorotoluene degradation II
- NAD + 2-phenylethanol <-> H+ + NADH + alpha-Tolualdehyde in the cytosol. Phenylethylalcohol:NAD+ oxidoreductase (EC 1.1.1.1), encoded by MAGs_co_5657_fna12_348_1598.
- NAD + Tyrosol <-> H+ + NADH + 4-Hydroxyphenylacetaldehyde in the cytosol. 4-Hydroxyphenylethanol:NAD+ oxidoreductase (EC 1.1.1.1), encoded by MAGs_co_5657_fna12_348_1598.

2,5-xylenol and 3,5-xylenol degradation
- NAD + 2-phenylethanol <-> H+ + NADH + alpha-Tolualdehyde in the cytosol. Phenylethylalcohol:NAD+ oxidoreductase (EC 1.1.1.1), encoded by MAGs_co_5657_fna12_348_1598.
- NAD + Tyrosol <-> H+ + NADH + 4-Hydroxyphenylacetaldehyde in the cytosol. 4-Hydroxyphenylethanol:NAD+ oxidoreductase (EC 1.1.1.1), encoded by MAGs_co_5657_fna12_348_1598.

toluene degradation to benzoate
- NAD + 2-phenylethanol <-> H+ + NADH + alpha-Tolualdehyde in the cytosol. Phenylethylalcohol:NAD+ oxidoreductase (EC 1.1.1.1), encoded by MAGs_co_5657_fna12_348_1598.
- NAD + Tyrosol <-> H+ + NADH + 4-Hydroxyphenylacetaldehyde in the cytosol. 4-Hydroxyphenylethanol:NAD+ oxidoreductase (EC 1.1.1.1), encoded by MAGs_co_5657_fna12_348_1598.

L-histidine biosynthesis
- H2O + L-histidinol-phosphate -> Phosphate + L-Histidinol in the cytosol. L-Histidinol-phosphate phosphohydrolase (EC 3.1.3.15), encoded by MAGs_co_5657_fna4_53449_52628.

galactitol degradation
- ATP + D-Tagatose 6-phosphate -> ADP + H+ + D-Tagatose 1,6-biphosphate in the cytosol. ATP:D-tagatose-6-phosphate 1-phosphotransferase (EC 2.7.1.11), encoded by MAGs_co_5657_fna1_179265_180326.

lactose and galactose degradation I
- ATP + D-Tagatose 6-phosphate -> ADP + H+ + D-Tagatose 1,6-biphosphate in the cytosol. ATP:D-tagatose-6-phosphate 1-phosphotransferase (EC 2.7.1.11), encoded by MAGs_co_5657_fna1_179265_180326.

fructose degradation
- ATP + D-Tagatose 6-phosphate -> ADP + H+ + D-Tagatose 1,6-biphosphate in the cytosol. ATP:D-tagatose-6-phosphate 1-phosphotransferase (EC 2.7.1.11), encoded by MAGs_co_5657_fna1_179265_180326.

N-acetyl-D-galactosamine degradation
- ATP + D-Tagatose 6-phosphate -> ADP + H+ + D-Tagatose 1,6-biphosphate in the cytosol. ATP:D-tagatose-6-phosphate 1-phosphotransferase (EC 2.7.1.11), encoded by MAGs_co_5657_fna1_179265_180326.

D-galactosamine and N-acetyl-D-galactosamine degradation
- ATP + D-Tagatose 6-phosphate -> ADP + H+ + D-Tagatose 1,6-biphosphate in the cytosol. ATP:D-tagatose-6-phosphate 1-phosphotransferase (EC 2.7.1.11), encoded by MAGs_co_5657_fna1_179265_180326.

peptidoglycan recycling II
- H2O + N-Acetylmuramoyl-Ala <-> L-Alanine + N-Acetyl-D-muramoate in the cytosol. N-Acetylmuramoyl-Ala amidohydrolase (EC 3.5.1.28, 3.4.19.10), encoded by MAGs_co_5657_fna3_199328_200341.

L-leucine degradation I
- ATP + H2CO3 + Dimethylacryloyl-CoA -> ADP + Phosphate + H+ + 3-Methylglutaconyl-CoA in the cytosol. 3-Methylcrotonoyl-CoA:carbon-dioxide ligase (ADP-forming) (EC 6.4.1.4), encoded by MAGs_co_5657_fna11_16544_15213.

Kdo transfer to lipid IVA I
- Lipid IV(A) + CMP-KDO -> H+ + CMP + KDO-lipid IV(A) in the cytosol. CMP-3-deoxy-D-manno-oct-2-ulosonate:lipid IVA 3-deoxy-D-manno-oct-2-ulosonate transferase (EC 2.4.99.12), encoded by MAGs_co_5657_fna9_41334_42488.
- CMP-KDO + KDO-lipid IV(A) -> H+ + CMP + kdo2-lipid iva in the cytosol. CMP-3-deoxy-D-manno-oct-2-ulosonate:(KDO)-lipid IVA 3-deoxy-D-manno-oct-2-ulosonate transferase (EC 2.4.99.13), no gene assigned.

Kdo transfer to lipid IVA (Brucella)
- Lipid IV(A) + CMP-KDO -> H+ + CMP + KDO-lipid IV(A) in the cytosol. CMP-3-deoxy-D-manno-oct-2-ulosonate:lipid IVA 3-deoxy-D-manno-oct-2-ulosonate transferase (EC 2.4.99.12), encoded by MAGs_co_5657_fna9_41334_42488.
- CMP-KDO + KDO-lipid IV(A) -> H+ + CMP + kdo2-lipid iva in the cytosol. CMP-3-deoxy-D-manno-oct-2-ulosonate:(KDO)-lipid IVA 3-deoxy-D-manno-oct-2-ulosonate transferase (EC 2.4.99.13), no gene assigned.

Kdo transfer to lipid IVA (H. pylori)
- Lipid IV(A) + CMP-KDO -> H+ + CMP + KDO-lipid IV(A) in the cytosol. CMP-3-deoxy-D-manno-oct-2-ulosonate:lipid IVA 3-deoxy-D-manno-oct-2-ulosonate transferase (EC 2.4.99.12), encoded by MAGs_co_5657_fna9_41334_42488.
- CMP-KDO + KDO-lipid IV(A) -> H+ + CMP + kdo2-lipid iva in the cytosol. CMP-3-deoxy-D-manno-oct-2-ulosonate:(KDO)-lipid IVA 3-deoxy-D-manno-oct-2-ulosonate transferase (EC 2.4.99.13), no gene assigned.

Kdo transfer to lipid IVA II
- Lipid IV(A) + CMP-KDO -> H+ + CMP + KDO-lipid IV(A) in the cytosol. CMP-3-deoxy-D-manno-oct-2-ulosonate:lipid IVA 3-deoxy-D-manno-oct-2-ulosonate transferase (EC 2.4.99.12), encoded by MAGs_co_5657_fna9_41334_42488.

Kdo transfer to lipid IVA (P. putida)
- Lipid IV(A) + CMP-KDO -> H+ + CMP + KDO-lipid IV(A) in the cytosol. CMP-3-deoxy-D-manno-oct-2-ulosonate:lipid IVA 3-deoxy-D-manno-oct-2-ulosonate transferase (EC 2.4.99.12), encoded by MAGs_co_5657_fna9_41334_42488.
- CMP-KDO + KDO-lipid IV(A) -> H+ + CMP + kdo2-lipid iva in the cytosol. CMP-3-deoxy-D-manno-oct-2-ulosonate:(KDO)-lipid IVA 3-deoxy-D-manno-oct-2-ulosonate transferase (EC 2.4.99.13), no gene assigned.

Kdo transfer to lipid IVA (P. gingivalis)
- Lipid IV(A) + CMP-KDO -> H+ + CMP + KDO-lipid IV(A) in the cytosol. CMP-3-deoxy-D-manno-oct-2-ulosonate:lipid IVA 3-deoxy-D-manno-oct-2-ulosonate transferase (EC 2.4.99.12), encoded by MAGs_co_5657_fna9_41334_42488.
- CMP-KDO + KDO-lipid IV(A) -> H+ + CMP + kdo2-lipid iva in the cytosol. CMP-3-deoxy-D-manno-oct-2-ulosonate:(KDO)-lipid IVA 3-deoxy-D-manno-oct-2-ulosonate transferase (EC 2.4.99.13), no gene assigned.

Kdo transfer to lipid IVA (Vibrio cholerae serogroup O1 El Tor)
- Lipid IV(A) + CMP-KDO -> H+ + CMP + KDO-lipid IV(A) in the cytosol. CMP-3-deoxy-D-manno-oct-2-ulosonate:lipid IVA 3-deoxy-D-manno-oct-2-ulosonate transferase (EC 2.4.99.12), encoded by MAGs_co_5657_fna9_41334_42488.

Kdo transfer to lipid IVA (generic)
- Lipid IV(A) + CMP-KDO -> H+ + CMP + KDO-lipid IV(A) in the cytosol. CMP-3-deoxy-D-manno-oct-2-ulosonate:lipid IVA 3-deoxy-D-manno-oct-2-ulosonate transferase (EC 2.4.99.12), encoded by MAGs_co_5657_fna9_41334_42488.
- CMP-KDO + KDO-lipid IV(A) -> H+ + CMP + kdo2-lipid iva in the cytosol. CMP-3-deoxy-D-manno-oct-2-ulosonate:(KDO)-lipid IVA 3-deoxy-D-manno-oct-2-ulosonate transferase (EC 2.4.99.13), no gene assigned.

methylerythritol phosphate pathway I
- H+ + Pyruvate + Glyceraldehyde3-phosphate -> CO2 + 1-deoxy-D-xylulose5-phosphate in the cytosol. 1-Deoxy-D-xylulose-5-phosphate pyruvate-lyase (carboxylating) (EC 2.2.1.7, 4.1.3.37), encoded by MAGs_co_5657_fna4_872_2617.

methylerythritol phosphate pathway II
- H+ + Pyruvate + Glyceraldehyde3-phosphate -> CO2 + 1-deoxy-D-xylulose5-phosphate in the cytosol. 1-Deoxy-D-xylulose-5-phosphate pyruvate-lyase (carboxylating) (EC 2.2.1.7, 4.1.3.37), encoded by MAGs_co_5657_fna4_872_2617.

candicidin biosynthesis
- Acetyl-CoA + carboxybiotin -> Malonyl-CoA + BIOT in the cytosol. Acetyl-CoA carbon-dioxide ligase (EC 2.1.3.15), encoded by MAGs_co_5657_fna1_184714_185652.
- Acetyl-CoA + Carboxybiotin-carboxyl-carrier protein -> Malonyl-CoA + Holo-[carboxylase] in the cytosol. Acetyl-CoA:carbon-dioxide ligase (ADP-forming) (EC 2.1.3.15), encoded by MAGs_co_5657_fna1_184714_185652.

mycobactin biosynthesis
- Malonyl-CoA + ACP -> CoA + Malonyl-acyl-carrierprotein- in the cytosol. Malonyl-CoA:[acyl-carrier-protein] S-malonyltransferase (EC 2.3.1.39), encoded by MAGs_co_5657_fna2_19221_18301.

mupirocin biosynthesis
- Malonyl-CoA + ACP -> CoA + Malonyl-acyl-carrierprotein- in the cytosol. Malonyl-CoA:[acyl-carrier-protein] S-malonyltransferase (EC 2.3.1.39), encoded by MAGs_co_5657_fna2_19221_18301.

bryostatin biosynthesis
- Malonyl-CoA + ACP -> CoA + Malonyl-acyl-carrierprotein- in the cytosol. Malonyl-CoA:[acyl-carrier-protein] S-malonyltransferase (EC 2.3.1.39), encoded by MAGs_co_5657_fna2_19221_18301.

pederin biosynthesis
- Malonyl-CoA + ACP -> CoA + Malonyl-acyl-carrierprotein- in the cytosol. Malonyl-CoA:[acyl-carrier-protein] S-malonyltransferase (EC 2.3.1.39), encoded by MAGs_co_5657_fna2_19221_18301.

PWY-8438
- Malonyl-CoA + ACP -> CoA + Malonyl-acyl-carrierprotein- in the cytosol. Malonyl-CoA:[acyl-carrier-protein] S-malonyltransferase (EC 2.3.1.39), encoded by MAGs_co_5657_fna2_19221_18301.

L-homocysteine biosynthesis
- O-Acetyl-L-serine + H2S2O3 + trdrd -> H+ + Acetate + L-Cysteine + trdox + Sulfite in the cytosol. O3-acetyl-L-serine:thiosulfate 2-amino-2-carboxyethyltransferase (reducing, L-cysteine-forming) (EC 2.5.1.47), encoded by MAGs_co_5657_fna1_151441_152361.

S-methyl-5-thio-alpha-D-ribose 1-phosphate degradation II
- O-Acetyl-L-serine + H2S2O3 + trdrd -> H+ + Acetate + L-Cysteine + trdox + Sulfite in the cytosol. O3-acetyl-L-serine:thiosulfate 2-amino-2-carboxyethyltransferase (reducing, L-cysteine-forming) (EC 2.5.1.47), encoded by MAGs_co_5657_fna1_151441_152361.

S-methyl-5-thio-alpha-D-ribose 1-phosphate degradation III
- O-Acetyl-L-serine + H2S2O3 + trdrd -> H+ + Acetate + L-Cysteine + trdox + Sulfite in the cytosol. O3-acetyl-L-serine:thiosulfate 2-amino-2-carboxyethyltransferase (reducing, L-cysteine-forming) (EC 2.5.1.47), encoded by MAGs_co_5657_fna1_151441_152361.

pyruvate fermentation to butanoate
- H+ + Acetyl-CoA + CO2 + 2 Reducedferredoxin <-> Pyruvate + CoA + 2 Oxidizedferredoxin in the cytosol. pyruvate ferredoxin oxidoreductase (EC 1.2.7.1), encoded by MAGs_co_5657_fna4_131342_134872.

reductive monocarboxylic acid cycle
- H+ + Acetyl-CoA + CO2 + 2 Reducedferredoxin <-> Pyruvate + CoA + 2 Oxidizedferredoxin in the cytosol. pyruvate ferredoxin oxidoreductase (EC 1.2.7.1), encoded by MAGs_co_5657_fna4_131342_134872.

pyruvate fermentation to acetone
- H+ + Acetyl-CoA + CO2 + 2 Reducedferredoxin <-> Pyruvate + CoA + 2 Oxidizedferredoxin in the cytosol. pyruvate ferredoxin oxidoreductase (EC 1.2.7.1), encoded by MAGs_co_5657_fna4_131342_134872.

pyruvate fermentation to hexanol (engineered)
- H+ + Acetyl-CoA + CO2 + 2 Reducedferredoxin <-> Pyruvate + CoA + 2 Oxidizedferredoxin in the cytosol. pyruvate ferredoxin oxidoreductase (EC 1.2.7.1), encoded by MAGs_co_5657_fna4_131342_134872.

isopropanol biosynthesis (engineered)
- H+ + Acetyl-CoA + CO2 + 2 Reducedferredoxin <-> Pyruvate + CoA + 2 Oxidizedferredoxin in the cytosol. pyruvate ferredoxin oxidoreductase (EC 1.2.7.1), encoded by MAGs_co_5657_fna4_131342_134872.

PWY-8189
- H+ + Acetyl-CoA + CO2 + 2 Reducedferredoxin <-> Pyruvate + CoA + 2 Oxidizedferredoxin in the cytosol. pyruvate ferredoxin oxidoreductase (EC 1.2.7.1), encoded by MAGs_co_5657_fna4_131342_134872.

PWY-8275
- H+ + Acetyl-CoA + CO2 + 2 Reducedferredoxin <-> Pyruvate + CoA + 2 Oxidizedferredoxin in the cytosol. pyruvate ferredoxin oxidoreductase (EC 1.2.7.1), encoded by MAGs_co_5657_fna4_131342_134872.

PYR-ACCOA-FROX
- H+ + Acetyl-CoA + CO2 + 2 Reducedferredoxin <-> Pyruvate + CoA + 2 Oxidizedferredoxin in the cytosol. pyruvate ferredoxin oxidoreductase (EC 1.2.7.1), encoded by MAGs_co_5657_fna4_131342_134872.

L-selenocysteine biosynthesis I (bacteria)
- ATP + L-Serine + tRNA(Ser) <-> 2 H+ + AMP + PPi + L-Seryl-tRNA(Ser) in the cytosol. L-Serine:tRNA(Ser) ligase (AMP-forming) (EC 6.1.1.11), encoded by MAGs_co_5657_fna1_279550_278294.

queuosine biosynthesis
- Base Q + tRNA guanine <-> H+ + Guanine + tRNA queuine in the cytosol. tRNA-guanine:queuine tRNA-ribosyltransferase (EC 2.4.2.29), encoded by MAGs_co_5657_fna1_64793_65839.

queuosine biosynthesis III (queuosine salvage)
- Base Q + tRNA guanine <-> H+ + Guanine + tRNA queuine in the cytosol. tRNA-guanine:queuine tRNA-ribosyltransferase (EC 2.4.2.29), encoded by MAGs_co_5657_fna1_64793_65839.

tetrapyrrole biosynthesis I (from glutamate)
- ATP + L-Glutamate + tRNA-Glu -> H+ + AMP + PPi + L-Glutamyl-tRNA-Glu in the cytosol. L-Glutamate:tRNA(Glu) ligase (AMP-forming) (EC 6.1.1.17), encoded by MAGs_co_5657_fna2_31623_30304 or MAGs_co_5657_fna3_208300_209712.

L-arginine degradation IX (arginine:pyruvate transaminase pathway)
- Pyruvate + L-Arginine <-> L-Alanine + 2-Oxo-5-guanidinopentanoate in the cytosol. L-arginine:pyruvate aminotransferase (EC 2.6.1.84), encoded by MAGs_co_5657_fna2_214237_215367.

L-alanine biosynthesis III
- L-Cysteine + a [ThiI sulfur-carrier protein]-L-cysteine -> L-Alanine + a ThiI persulfide in the cytosol. RXN-9787 (EC 2.8.1.7), encoded by MAGs_co_5657_fna1_33914_35122.
- 2 Reducedferredoxin + a ThiI persulfide + Adenylated-ThiS-Proteins -> AMP + 2 Oxidizedferredoxin + a [ThiI sulfur-carrier protein]-L-cysteine + C-terminal Gly-NH-CH(2)-C(O)SH residue in the cytosol. RXN-9788 (EC 2.8.1.7), encoded by MAGs_co_5657_fna1_33914_35122.

molybdopterin biosynthesis
- L-Cysteine + a [ThiI sulfur-carrier protein]-L-cysteine -> L-Alanine + a ThiI persulfide in the cytosol. RXN-9787 (EC 2.8.1.7), encoded by MAGs_co_5657_fna1_33914_35122.
- 2 Reducedferredoxin + a ThiI persulfide + Adenylated-ThiS-Proteins -> AMP + 2 Oxidizedferredoxin + a [ThiI sulfur-carrier protein]-L-cysteine + C-terminal Gly-NH-CH(2)-C(O)SH residue in the cytosol. RXN-9788 (EC 2.8.1.7), encoded by MAGs_co_5657_fna1_33914_35122.

[2Fe-2S] iron-sulfur cluster biosynthesis
- L-Cysteine + a [ThiI sulfur-carrier protein]-L-cysteine -> L-Alanine + a ThiI persulfide in the cytosol. RXN-9787 (EC 2.8.1.7), encoded by MAGs_co_5657_fna1_33914_35122.
- 2 Reducedferredoxin + a ThiI persulfide + Adenylated-ThiS-Proteins -> AMP + 2 Oxidizedferredoxin + a [ThiI sulfur-carrier protein]-L-cysteine + C-terminal Gly-NH-CH(2)-C(O)SH residue in the cytosol. RXN-9788 (EC 2.8.1.7), encoded by MAGs_co_5657_fna1_33914_35122.

tRNA-uridine 2-thiolation and selenation (bacteria)
- L-Cysteine + a [ThiI sulfur-carrier protein]-L-cysteine -> L-Alanine + a ThiI persulfide in the cytosol. RXN-9787 (EC 2.8.1.7), encoded by MAGs_co_5657_fna1_33914_35122.
- 2 Reducedferredoxin + a ThiI persulfide + Adenylated-ThiS-Proteins -> AMP + 2 Oxidizedferredoxin + a [ThiI sulfur-carrier protein]-L-cysteine + C-terminal Gly-NH-CH(2)-C(O)SH residue in the cytosol. RXN-9788 (EC 2.8.1.7), encoded by MAGs_co_5657_fna1_33914_35122.

bis(guanylyl molybdopterin) cofactor sulfurylation
- L-Cysteine + a [ThiI sulfur-carrier protein]-L-cysteine -> L-Alanine + a ThiI persulfide in the cytosol. RXN-9787 (EC 2.8.1.7), encoded by MAGs_co_5657_fna1_33914_35122.
- 2 Reducedferredoxin + a ThiI persulfide + Adenylated-ThiS-Proteins -> AMP + 2 Oxidizedferredoxin + a [ThiI sulfur-carrier protein]-L-cysteine + C-terminal Gly-NH-CH(2)-C(O)SH residue in the cytosol. RXN-9788 (EC 2.8.1.7), encoded by MAGs_co_5657_fna1_33914_35122.

cytidylyl molybdenum cofactor sulfurylation
- L-Cysteine + a [ThiI sulfur-carrier protein]-L-cysteine -> L-Alanine + a ThiI persulfide in the cytosol. RXN-9787 (EC 2.8.1.7), encoded by MAGs_co_5657_fna1_33914_35122.
- 2 Reducedferredoxin + a ThiI persulfide + Adenylated-ThiS-Proteins -> AMP + 2 Oxidizedferredoxin + a [ThiI sulfur-carrier protein]-L-cysteine + C-terminal Gly-NH-CH(2)-C(O)SH residue in the cytosol. RXN-9788 (EC 2.8.1.7), encoded by MAGs_co_5657_fna1_33914_35122.

trehalose biosynthesis V
- Glycogen + H2O -> Maltose + Amylotriose in the extracellular space. debranching enzyme, glycogen α-1,6-glucanohydrolase (EC 3.2.1.68), encoded by MAGs_co_5657_fna8_15049_13070.